# Biosynthesis of secondary metabolites - Peptoclostridium acidaminophilum (part 2 of 2)
KEGG pathway eac01110
Organism: Peptoclostridium acidaminophilum (Prokaryotes > Bacteria > Clostridia > Peptoclostridium)
Derived from the reference map by orthology, which does not show that the pathway is active here.

Further reactions
  4,4'-Diapophytoene <=> 4,4'-Diaponeurosporene. 4,4'-Diapophytoene + 3 FAD <=> 4,4'-Diaponeurosporene + 3 FADH2 (R07653, EC 1.3.8.2). Catalysed by 4,4'-diapophytoene desaturase: carC (EAL2_c15570).
  trans,trans-Farnesyl diphosphate <=> di-trans,poly-cis-Undecaprenyl diphosphate. trans,trans-Farnesyl diphosphate + 8 Isopentenyl diphosphate <=> di-trans,poly-cis-Undecaprenyl diphosphate + 8 Diphosphate (R06447, EC 2.5.1.31). Catalysed by undecaprenyl diphosphate synthase: uppS (EAL2_c13310).
  Acyl-carrier protein + Malonyl-CoA <=> Malonyl-[acyl-carrier protein]. Malonyl-CoA + Acyl-carrier protein <=> CoA + Malonyl-[acyl-carrier protein] (R01626, EC 2.3.1.39). Catalysed by [acyl-carrier-protein] S-malonyltransferase: fabD (EAL2_c11920).
  Acetyl-CoA <=> Malonyl-CoA. ATP + Acetyl-CoA + HCO3- <=> ADP + Orthophosphate + Malonyl-CoA (R00742, EC 6.4.1.2). Catalysed by acetyl-CoA carboxylase, biotin carboxylase subunit: accC (EAL2_c20880); acetyl-CoA carboxylase carboxyl transferase subunit alpha: accA (EAL2_c20860); acetyl-CoA carboxylase carboxyl transferase subunit beta: accD (EAL2_c20870); acetyl-CoA carboxylase biotin carboxyl carrier protein: EAL2_c20890.
  Malonyl-CoA <=> Dodecanoyl-[acyl-carrier protein]. Malonyl-CoA + Acetyl-CoA <=> Dodecanoyl-[acyl-carrier protein] (R11671). Catalysed by 3-oxoacyl-[acyl-carrier protein] reductase: fabG1 (EAL2_c11930), fabG2 (EAL2_c17230); [acyl-carrier-protein] S-malonyltransferase: fabD.
  L-Aspartate <=> Oxaloacetate. L-Aspartate + 2-Oxoglutarate <=> Oxaloacetate + L-Glutamate (R00355, EC 2.6.1.1). Catalysed by aspartate aminotransferase: EAL2_808p06950, EAL2_c06640, aspC; aspartate aminotransferase: yhdR.
  Oxaloacetate <=> Phosphoenolpyruvate. ATP + Oxaloacetate <=> ADP + Phosphoenolpyruvate + CO2 (R00341, EC 4.1.1.49). Catalysed by phosphoenolpyruvate carboxykinase (ATP): EAL2_c16910.
  Pyruvate <=> Phosphoenolpyruvate. ATP + Pyruvate + H2O <=> AMP + Phosphoenolpyruvate + Orthophosphate (R00199, EC 2.7.9.2). Catalysed by pyruvate, water dikinase: ppsA (EAL2_c09920).
  Pyruvate <=> Phosphoenolpyruvate. ATP + Pyruvate <=> ADP + Phosphoenolpyruvate (R00200, EC 2.7.1.40). Catalysed by pyruvate kinase: pyk (EAL2_c04570).
  Pyruvate <=> Acetyl-CoA. 2 Reduced ferredoxin + Acetyl-CoA + CO2 + 2 H+ <=> 2 Oxidized ferredoxin + Pyruvate + CoA (R01196, EC 1.2.7.1, 1.2.7.11). Catalysed by pyruvate ferredoxin oxidoreductase alpha subunit: porA (EAL2_808p03840); pyruvate ferredoxin oxidoreductase beta subunit: porB (EAL2_808p03850); pyruvate ferredoxin oxidoreductase delta subunit: EAL2_808p03830; pyruvate ferredoxin oxidoreductase gamma subunit: porC (EAL2_808p03820); 2-oxoglutarate/2-oxoacid ferredoxin oxidoreductase subunit alpha: korA (EAL2_808p04510), vorB (EAL2_808p05020), vorB (EAL2_c18390); 2-oxoglutarate/2-oxoacid ferredoxin oxidoreductase subunit beta: korB (EAL2_808p04530), EAL2_808p04560, vorA2 (EAL2_808p05010), vorA2 (EAL2_c18380); pyruvate-ferredoxin/flavodoxin oxidoreductase: nifJ (EAL2_c01020).
  3,4-Dihydroxy-L-phenylalanine <=> Dopamine. 3,4-Dihydroxy-L-phenylalanine <=> Dopamine + CO2 (R02080, EC 4.1.1.28). Catalysed by aromatic-L-amino-acid/L-tryptophan decarboxylase: ddc.
  L-Tyrosine <=> 3-(4-Hydroxyphenyl)pyruvate. L-Tyrosine + 2-Oxoglutarate <=> 3-(4-Hydroxyphenyl)pyruvate + L-Glutamate (R00734, EC 2.6.1.1, 2.6.1.9). Catalysed by aspartate aminotransferase: EAL2_808p06950, EAL2_c06640, aspC; histidinol-phosphate aminotransferase: hisC1, hisC2; aspartate aminotransferase: yhdR.
  L-Tyrosine <=> Tyramine. L-Tyrosine <=> Tyramine + CO2 (R00736, EC 4.1.1.28). Catalysed by aromatic-L-amino-acid/L-tryptophan decarboxylase: ddc.
  Dimethylallyl diphosphate <=> tRNA containing 6-isopentenyladenosine. Dimethylallyl diphosphate + tRNA adenine <=> Diphosphate + tRNA containing 6-isopentenyladenosine (R01122, EC 2.5.1.75). Catalysed by tRNA dimethylallyltransferase: miaA (EAL2_c12960).
  Dimethylallyl diphosphate <=> 1-Hydroxy-2-methyl-2-butenyl 4-diphosphate. Dimethylallyl diphosphate + 2 Oxidized ferredoxin + H2O <=> 1-Hydroxy-2-methyl-2-butenyl 4-diphosphate + 2 Reduced ferredoxin + 2 H+ (R08210, EC 1.17.7.4). Catalysed by 4-hydroxy-3-methylbut-2-en-1-yl diphosphate reductase: ispH1.
  2-Oxoglutarate <=> Succinyl-CoA. 2 Reduced ferredoxin + Succinyl-CoA + CO2 + 2 H+ <=> 2 Oxidized ferredoxin + 2-Oxoglutarate + CoA (R01197, EC 1.2.7.11, 1.2.7.3). Catalysed by 2-oxoglutarate/2-oxoacid ferredoxin oxidoreductase subunit alpha: korA, vorB; 2-oxoglutarate/2-oxoacid ferredoxin oxidoreductase subunit beta: korB, EAL2_808p04560, vorA2; 2-oxoglutarate ferredoxin oxidoreductase subunit delta: EAL2_808p05030, EAL2_c18400; 2-oxoglutarate ferredoxin oxidoreductase subunit gamma: vorA1 (EAL2_808p05000), vorA1 (EAL2_c18370).
  L-Glutamate <=> 2-Oxoglutarate. 2 L-Glutamate + NADP+ <=> L-Glutamine + 2-Oxoglutarate + NADPH + H+ (R00114, EC 1.4.1.13). Catalysed by glutamate synthase (NADPH) small chain: aegA (EAL2_c16930).
  L-Glutamate <=> L-Glutamyl 5-phosphate. ATP + L-Glutamate <=> ADP + L-Glutamyl 5-phosphate (R00239, EC 2.7.2.11). Catalysed by glutamate 5-kinase: proB (EAL2_c18610).
  L-Glutamate <=> N-Acetyl-L-glutamate. Acetyl-CoA + L-Glutamate <=> CoA + N-Acetyl-L-glutamate (R00259, EC 2.3.1.1). Catalysed by glutamate N-acetyltransferase / amino-acid N-acetyltransferase: argJ (EAL2_c12100).
  N-Acetyl-L-glutamate <=> N-Acetyl-L-glutamate 5-phosphate. ATP + N-Acetyl-L-glutamate <=> ADP + N-Acetyl-L-glutamate 5-phosphate (R02649, EC 2.7.2.8). Catalysed by acetylglutamate kinase: argB (EAL2_c12120).
  Uroporphyrinogen I <=> Coproporphyrinogen I. Uroporphyrinogen I <=> Coproporphyrinogen I + 4 CO2 (R04972, EC 4.1.1.37). Catalysed by uroporphyrinogen decarboxylase: EAL2_808p04010.
  3-Phospho-D-glycerate <=> 3-Phospho-D-glyceroyl phosphate. ATP + 3-Phospho-D-glycerate <=> ADP + 3-Phospho-D-glyceroyl phosphate (R01512, EC 2.7.2.3). Catalysed by phosphoglycerate kinase: pgk (EAL2_c15820).
  3-Phospho-D-glycerate <=> 3-Phosphonooxypyruvate. 3-Phospho-D-glycerate + NAD+ <=> 3-Phosphonooxypyruvate + NADH + H+ (R01513, EC 1.1.1.95). Catalysed by D-3-phosphoglycerate dehydrogenase / 2-oxoglutarate reductase: serA (EAL2_c09940).
  L-Serine <=> Pyruvate. L-Serine <=> Pyruvate + Ammonia (R00220, EC 4.3.1.17, 4.3.1.19). Catalysed by L-serine dehydratase: sdhB (EAL2_c11760), sdaAA (EAL2_c11770); threonine dehydratase: tdcB (EAL2_808p07730), ilvA (EAL2_808p07740).
  L-Serine <=> O-Phospho-L-serine. O-Phospho-L-serine + H2O <=> L-Serine + Orthophosphate (R00582, EC 3.1.3.3). Catalysed by phosphoserine phosphatase: gpmB (EAL2_c13790).
  L-Cystathionine <=> L-Homocysteine. L-Cystathionine + H2O <=> L-Homocysteine + Ammonia + Pyruvate (R01286, EC 4.4.1.13). Catalysed by cysteine-S-conjugate beta-lyase: patB (EAL2_c07510).
  L-Homocysteine <=> L-Methionine. 5-Methyltetrahydrofolate + L-Homocysteine <=> Tetrahydrofolate + L-Methionine (R00946, EC 2.1.1.13). Catalysed by 5-methyltetrahydrofolate--homocysteine methyltransferase: metH (EAL2_808p00510).
  2-(2'-Methylthio)ethylmalic acid <=> 3-(2'-Methylthio)ethylmalic acid (R08620, EC 4.2.1.170). Catalysed by 3-isopropylmalate/(R)-2-methylmalate dehydratase large subunit: leuC.
  2-Oxo-5-methylthiopentanoic acid <=> Homomethionine. 2-Oxo-5-methylthiopentanoic acid + L-Amino acid <=> Homomethionine + 2-Oxo acid (R08622, EC 2.6.1.-). Catalysed by branched-chain amino acid aminotransferase: ilvE1, ilvE3.
  2-Phospho-D-glycerate <=> Phosphoenolpyruvate. 2-Phospho-D-glycerate <=> Phosphoenolpyruvate + H2O (R00658, EC 4.2.1.11). Catalysed by enolase 1/2/3: eno1 (EAL2_c15790).
  2-Phospho-D-glycerate <=> 3-Phospho-D-glycerate (R01518, EC 5.4.2.12). Catalysed by 2,3-bisphosphoglycerate-independent phosphoglycerate mutase: gpmI (EAL2_c15800); 2,3-bisphosphoglycerate-independent phosphoglycerate mutase: apgM2 (EAL2_c21490).
  Ammonia <=> Carbamoyl phosphate. ATP + Ammonia + HCO3- <=> ADP + Carbamoyl phosphate + H2O (R00150, EC 2.7.2.2). Catalysed by carbamate kinase: yqeA (EAL2_808p07080).
  Ammonia <=> L-Glutamine. L-Glutamine + H2O <=> L-Glutamate + Ammonia (R00256, EC 6.3.5.5). Catalysed by carbamoyl-phosphate synthase large subunit: carB1, carB2; carbamoyl-phosphate synthase small subunit: carA.
  L-Proline <=> (S)-1-Pyrroline-5-carboxylate. L-Proline + NAD+ <=> (S)-1-Pyrroline-5-carboxylate + NADH + H+ (R01248, EC 1.5.1.2). Catalysed by pyrroline-5-carboxylate reductase: proC (EAL2_808p04700).
  L-Proline <=> (S)-1-Pyrroline-5-carboxylate. L-Proline + NADP+ <=> (S)-1-Pyrroline-5-carboxylate + NADPH + H+ (R01251, EC 1.5.1.2). Catalysed by pyrroline-5-carboxylate reductase: proC.
  ATP + Glycerol <=> ADP + sn-Glycerol 3-phosphate (R00847, EC 2.7.1.30). Catalysed by glycerol kinase: glpK (EAL2_c10170).
  Phosphatidate <=> CDP-diacylglycerol. CTP + Phosphatidate <=> Diphosphate + CDP-diacylglycerol (R01799, EC 2.7.7.41). Catalysed by phosphatidate cytidylyltransferase: cdsA (EAL2_c13300).
  Phosphatidate <=> 1-Acyl-sn-glycerol 3-phosphate. Phosphatidate + CoA <=> 1-Acyl-sn-glycerol 3-phosphate + Acyl-CoA (R02241, EC 2.3.1.51). Catalysed by 1-acyl-sn-glycerol-3-phosphate acyltransferase: plsC (EAL2_c02860).
  1,2-Diacyl-sn-glycerol <=> Phosphatidate. ATP + 1,2-Diacyl-sn-glycerol <=> ADP + Phosphatidate (R02240, EC 2.7.1.107). Catalysed by diacylglycerol kinase (ATP): dgkA (EAL2_c14280); diacylglycerol kinase (ATP): dagK (EAL2_c02570).
  ADP <=> ATP. ATP + NDP <=> ADP + Nucleoside triphosphate (R00331, EC 2.7.4.6). Catalysed by nucleoside-diphosphate kinase: ndk (EAL2_c14310).
  L-Glutamate 5-semialdehyde <=> L-Glutamyl 5-phosphate. L-Glutamate 5-semialdehyde + Orthophosphate + NADP+ <=> L-Glutamyl 5-phosphate + NADPH + H+ (R03313, EC 1.2.1.41). Catalysed by glutamate-5-semialdehyde dehydrogenase: proA (EAL2_808p00870).
  N-Acetyl-L-glutamate 5-semialdehyde <=> N-Acetyl-L-glutamate 5-phosphate. N-Acetyl-L-glutamate 5-semialdehyde + Orthophosphate + NADP+ <=> N-Acetyl-L-glutamate 5-phosphate + NADPH + H+ (R03443, EC 1.2.1.38). Catalysed by N-acetyl-gamma-glutamyl-phosphate reductase: argC (EAL2_c12110).
  sn-Glycerol 3-phosphate <=> Glycerone phosphate. sn-Glycerol 3-phosphate + NAD+ <=> Glycerone phosphate + NADH + H+ (R00842, EC 1.1.1.94). Catalysed by glycerol-3-phosphate dehydrogenase (NAD(P)+): gpsA (EAL2_c14930).
  sn-Glycerol 3-phosphate <=> Glycerone phosphate. sn-Glycerol 3-phosphate + NADP+ <=> Glycerone phosphate + NADPH + H+ (R00844, EC 1.1.1.94). Catalysed by glycerol-3-phosphate dehydrogenase (NAD(P)+): gpsA.
  sn-Glycerol 3-phosphate <=> 1-Acyl-sn-glycerol 3-phosphate. Acyl phosphate + sn-Glycerol 3-phosphate <=> 1-Acyl-sn-glycerol 3-phosphate + Orthophosphate (R12241, EC 2.3.1.275). Catalysed by acyl phosphate:glycerol-3-phosphate acyltransferase: plsY (EAL2_c01290).
  D-Ribulose 5-phosphate <=> D-Xylulose 5-phosphate (R01529, EC 5.1.3.1). Catalysed by ribulose-phosphate 3-epimerase: rpe (EAL2_c14650).
  D-Fructose 6-phosphate <=> D-Fructose 1,6-bisphosphate. ATP + D-Fructose 6-phosphate <=> ADP + D-Fructose 1,6-bisphosphate (R00756, EC 2.7.1.11). Catalysed by 6-phosphofructokinase 1: pfkA (EAL2_c04560); ATP-dependent phosphofructokinase / diphosphate-dependent phosphofructokinase: EAL2_c08530.
  D-Fructose 1,6-bisphosphate <=> Glycerone phosphate + D-Glyceraldehyde 3-phosphate (R01068, EC 4.1.2.13). Catalysed by fructose-bisphosphate aldolase, class II: fba (EAL2_c07320).
  D-Glyceraldehyde 3-phosphate <=> Glycerone phosphate (R01015, EC 5.3.1.1). Catalysed by triosephosphate isomerase (TIM): tpiA (EAL2_c15810).
  D-Glyceraldehyde 3-phosphate <=> 3-Phospho-D-glyceroyl phosphate. D-Glyceraldehyde 3-phosphate + Orthophosphate + NAD+ <=> 3-Phospho-D-glyceroyl phosphate + NADH + H+ (R01061, EC 1.2.1.12). Catalysed by glyceraldehyde 3-phosphate dehydrogenase (phosphorylating): gap (EAL2_c21390).
  D-Glyceraldehyde 3-phosphate + D-Fructose 6-phosphate <=> D-Erythrose 4-phosphate + D-Xylulose 5-phosphate. D-Fructose 6-phosphate + D-Glyceraldehyde 3-phosphate <=> D-Erythrose 4-phosphate + D-Xylulose 5-phosphate (R01067, EC 2.2.1.1). Catalysed by transketolase: EAL2_c04050, EAL2_c04060, tkt (EAL2_c14200).
  D-Glyceraldehyde 3-phosphate + Sedoheptulose 7-phosphate <=> D-Xylulose 5-phosphate + D-Ribose 5-phosphate. Sedoheptulose 7-phosphate + D-Glyceraldehyde 3-phosphate <=> D-Ribose 5-phosphate + D-Xylulose 5-phosphate (R01641, EC 2.2.1.1). Catalysed by transketolase: EAL2_c04050, EAL2_c04060, tkt.
  D-Ribose 5-phosphate <=> 5-Phospho-alpha-D-ribose 1-diphosphate. ATP + D-Ribose 5-phosphate <=> AMP + 5-Phospho-alpha-D-ribose 1-diphosphate (R01049, EC 2.7.6.1). Catalysed by ribose-phosphate pyrophosphokinase: prs (EAL2_c02120).
  D-Ribose 5-phosphate <=> D-Ribulose 5-phosphate (R01056, EC 5.3.1.6). Catalysed by ribose 5-phosphate isomerase B: ywlF (EAL2_c03790).
  D-Glyceraldehyde 3-phosphate + Sedoheptulose 7-phosphate <=> D-Erythrose 4-phosphate + D-Fructose 6-phosphate. Sedoheptulose 7-phosphate + D-Glyceraldehyde 3-phosphate <=> D-Erythrose 4-phosphate + D-Fructose 6-phosphate (R08575, EC 2.2.1.2). Catalysed by transaldolase: tal (EAL2_c03680).
  D-Fructose 6-phosphate <=> D-Fructose 1,6-bisphosphate. D-Fructose 1,6-bisphosphate + H2O <=> D-Fructose 6-phosphate + Orthophosphate (R00762, EC 3.1.3.11). Catalysed by fructose-1,6-bisphosphatase II: glpX (EAL2_c03690); fructose-1,6-bisphosphatase III: fbp (EAL2_c15540).
  D-Fructose 6-phosphate <=> D-Fructose 1,6-bisphosphate. Diphosphate + D-Fructose 6-phosphate <=> Orthophosphate + D-Fructose 1,6-bisphosphate (R00764, EC 2.7.1.90). Catalysed by ATP-dependent phosphofructokinase / diphosphate-dependent phosphofructokinase: EAL2_c08530.
  L-2-Aminoadipate <=> 2-Oxoadipate. L-2-Aminoadipate + 2-Oxoglutarate <=> 2-Oxoadipate + L-Glutamate (R01939, EC 2.6.1.39). Catalysed by 2-aminoadipate transaminase: EAL2_808p04950, lysN2.
  Indole <=> L-Tryptophan. L-Serine + Indole <=> L-Tryptophan + H2O (R00674, EC 4.2.1.20). Catalysed by tryptophan synthase alpha chain: trpA; tryptophan synthase beta chain: trpB.
  L-Arginine <=> Agmatine. L-Arginine <=> Agmatine + CO2 (R00566, EC 4.1.1.19). Catalysed by arginine decarboxylase: speA1 (EAL2_c02490), speA2 (EAL2_c02880), speA3 (EAL2_c07890), speA5 (EAL2_c21320).
  Agmatine <=> Putrescine. Agmatine + H2O <=> Putrescine + Urea (R01157, EC 3.5.3.11). Catalysed by agmatinase: speB (EAL2_c21310).
  Agmatine <=> N1-[(S)-3-amino-3-carboxypropyl]agmatine. N1-[(S)-3-amino-3-carboxypropyl]agmatine + NADP+ + H2O <=> Agmatine + L-Aspartate 4-semialdehyde + NADPH + H+ (R13291, EC 1.5.1.55). Catalysed by carboxyaminopropylagmatine dehydrogenase: EAL2_808p05690.
  N1-[(S)-3-amino-3-carboxypropyl]agmatine <=> N1-(3-Aminopropyl)agmatine. N1-[(S)-3-amino-3-carboxypropyl]agmatine <=> N1-(3-Aminopropyl)agmatine + CO2 (R13284, EC 4.1.1.127). Catalysed by carboxyaminopropylagmatine decarboxylase: EAL2_808p05680.
  Prephenate <=> 3-(4-Hydroxyphenyl)pyruvate. Prephenate + NAD+ <=> 3-(4-Hydroxyphenyl)pyruvate + CO2 + NADH + H+ (R01728, EC 1.3.1.12). Catalysed by prephenate dehydrogenase: tyrA (EAL2_c00900).
  Isocitrate <=> Oxalosuccinate. Isocitrate + NADP+ <=> Oxalosuccinate + NADPH + H+ (R01899, EC 1.1.1.42). Catalysed by isocitrate dehydrogenase: icd (EAL2_c15640).
  Oxalosuccinate <=> 2-Oxoglutarate. Oxalosuccinate <=> 2-Oxoglutarate + CO2 (R00268, EC 1.1.1.42). Catalysed by isocitrate dehydrogenase: icd.
  (S)-Malate <=> Fumarate. (S)-Malate <=> Fumarate + H2O (R01082, EC 4.2.1.2). Catalysed by fumarate hydratase subunit alpha: EAL2_c18660; fumarate hydratase subunit beta: fumA (EAL2_c18630).
  D-Glucose 1-phosphate <=> alpha-D-Glucose 6-phosphate (R00959, EC 5.4.2.2). Catalysed by phosphoglucomutase: pgcA (EAL2_c03080).
  alpha-D-Glucose 6-phosphate <=> beta-D-Glucose 6-phosphate (R02739, EC 5.3.1.9). Catalysed by glucose-6-phosphate isomerase: pgi (EAL2_c16140).
  beta-D-Glucose 6-phosphate <=> D-Glucono-1,5-lactone 6-phosphate. beta-D-Glucose 6-phosphate + NADP+ <=> D-Glucono-1,5-lactone 6-phosphate + NADPH + H+ (R02736, EC 1.1.1.363, 1.1.1.49). Catalysed by glucose-6-phosphate 1-dehydrogenase: zwf1 (EAL2_c16460), zwf2 (EAL2_c19150).
  6-Phospho-D-gluconate <=> D-Ribulose 5-phosphate. 6-Phospho-D-gluconate + NADP+ <=> D-Ribulose 5-phosphate + CO2 + NADPH + H+ (R01528, EC 1.1.1.44). Catalysed by 6-phosphogluconate dehydrogenase: yqeC (EAL2_c19160).
  6-Phospho-D-gluconate <=> D-Ribulose 5-phosphate. 6-Phospho-D-gluconate + NAD+ <=> D-Ribulose 5-phosphate + CO2 + NADH + H+ (R10221, EC 1.1.1.343). Catalysed by 6-phosphogluconate dehydrogenase: yqeC.
  beta-D-Glucose 6-phosphate <=> D-Glucono-1,5-lactone 6-phosphate. beta-D-Glucose 6-phosphate + NAD+ <=> D-Glucono-1,5-lactone 6-phosphate + NADH + H+ (R10907, EC 1.1.1.363). Catalysed by glucose-6-phosphate 1-dehydrogenase: zwf1, zwf2.
  alpha-D-Glucose 6-phosphate <=> beta-D-Fructose 6-phosphate (R02740, EC 5.3.1.9). Catalysed by glucose-6-phosphate isomerase: pgi.
  alpha-D-Glucose 6-phosphate <=> D-Fructose 6-phosphate (R13199, EC 5.3.1.9). Catalysed by glucose-6-phosphate isomerase: pgi.
  D-Glucose 1-phosphate <=> D-Glucose 6-phosphate (R08639, EC 5.4.2.2). Catalysed by phosphoglucomutase: pgcA.
  D-Glucose 6-phosphate <=> D-Glucose. ATP + D-Glucose <=> ADP + D-Glucose 6-phosphate (R00299, EC 2.7.1.2). Catalysed by glucokinase: glcK (EAL2_c21020).
  D-Glucose 6-phosphate <=> D-Fructose 6-phosphate (R00771, EC 5.3.1.9). Catalysed by glucose-6-phosphate isomerase: pgi.
  Starch <=> D-Glucose 1-phosphate. Starch + Orthophosphate <=> Amylose + D-Glucose 1-phosphate (R02111, EC 2.4.1.1). Catalysed by glycogen phosphorylase: glgP1 (EAL2_c09230), glgP2 (EAL2_c10040).
  Starch <=> Maltose + Dextrin. Starch <=> Dextrin + Maltose (R02112, EC 3.2.1.133). Catalysed by cyclomaltodextrinase / maltogenic alpha-amylase / neopullulanase: apu (EAL2_c09190).
  Maltodextrin <=> Maltose. Maltodextrin + H2O <=> Maltose (R11262, EC 3.2.1.133). Catalysed by cyclomaltodextrinase / maltogenic alpha-amylase / neopullulanase: apu.
  L-Homoserine <=> O-Succinyl-L-homoserine. Succinyl-CoA + L-Homoserine <=> CoA + O-Succinyl-L-homoserine (R01777, EC 2.3.1.46). Catalysed by homoserine O-succinyltransferase/O-acetyltransferase: metA (EAL2_c15200).
  L-Threonine <=> Glycine. L-Threonine <=> Glycine + Acetaldehyde (R00751, EC 4.1.2.48). Catalysed by threonine aldolase: ltaE (EAL2_c07830).
  L-Threonine <=> 2-Oxobutanoate. L-Threonine <=> 2-Oxobutanoate + Ammonia (R00996, EC 4.3.1.19). Catalysed by threonine dehydratase: tdcB, ilvA.
  Aminofructose 6-phosphate <=> Iminoerythrose 4-phosphate. Aminofructose 6-phosphate + D-Ribose 5-phosphate <=> Iminoerythrose 4-phosphate + Sedoheptulose 7-phosphate (R06590, EC 2.2.1.1). Catalysed by transketolase: EAL2_c04050, EAL2_c04060, tkt.
  4,4'-Diaponeurosporene <=> 4,4'-Diapolycopene. 4,4'-Diaponeurosporene + FAD <=> 4,4'-Diapolycopene + FADH2 (R09746, EC 1.3.8.2). Catalysed by 4,4'-diapophytoene desaturase: carC.
  AMP <=> ADP. ATP + AMP <=> 2 ADP (R00127, EC 2.7.4.3). Catalysed by adenylate kinase: adk (EAL2_c01780).
  IMP <=> 1-(5'-Phosphoribosyl)-5-formamido-4-imidazolecarboxamide. IMP + H2O <=> 1-(5'-Phosphoribosyl)-5-formamido-4-imidazolecarboxamide (R01127, EC 3.5.4.10). Catalysed by phosphoribosylaminoimidazolecarboxamide formyltransferase / IMP cyclohydrolase: purH (EAL2_c17370).
  IMP <=> Xanthosine 5'-phosphate. IMP + NAD+ + H2O <=> Xanthosine 5'-phosphate + NADH + H+ (R01130, EC 1.1.1.205). Catalysed by IMP dehydrogenase: guaB (EAL2_c17430).
  Xanthosine 5'-phosphate <=> Xanthine. Xanthosine 5'-phosphate + Diphosphate <=> Xanthine + 5-Phospho-alpha-D-ribose 1-diphosphate (R02142, EC 2.4.2.22, 2.4.2.8). Catalysed by hypoxanthine phosphoribosyltransferase: EAL2_c10000, hpt (EAL2_c15940); xanthine phosphoribosyltransferase: xpt (EAL2_c15510).
  Xanthosine 5'-phosphate <=> Xanthosine. Xanthosine 5'-phosphate + H2O <=> Xanthosine + Orthophosphate (R02719, EC 3.1.3.5). Catalysed by 5'/3'-nucleotidase: surE (EAL2_c12640).
  Xanthosine <=> Xanthine. Xanthosine + Orthophosphate <=> Xanthine + alpha-D-Ribose 1-phosphate (R02297, EC 2.4.2.1). Catalysed by purine-nucleoside phosphorylase: punA (EAL2_c15610); purine/pyrimidine-nucleoside phosphorylase: EAL2_c08020.
  L-Asparagine <=> L-Aspartate. ATP + L-Aspartate + Ammonia <=> AMP + Diphosphate + L-Asparagine (R00483, EC 6.3.1.1). Catalysed by aspartate--ammonia ligase: asnA (EAL2_c12710).
  L-Asparagine <=> L-Aspartate. L-Asparagine + H2O <=> L-Aspartate + Ammonia (R00485, EC 3.5.1.1). Catalysed by L-asparaginase: ansA (EAL2_c09350).
  Ethanol <=> Acetaldehyde. Ethanol + NAD+ <=> Acetaldehyde + NADH + H+ (R00754, EC 1.1.1.1). Catalysed by acetaldehyde dehydrogenase / alcohol dehydrogenase: adhE (EAL2_c09080).
  5-Phosphoribosylamine <=> 5-Phospho-alpha-D-ribose 1-diphosphate. 5-Phosphoribosylamine + Diphosphate + L-Glutamate <=> L-Glutamine + 5-Phospho-alpha-D-ribose 1-diphosphate + H2O (R01072, EC 2.4.2.14). Catalysed by amidophosphoribosyltransferase: purF (EAL2_808p02870).
  L-Leucine <=> 4-Methyl-2-oxopentanoate. L-Leucine + 2-Oxoglutarate <=> 4-Methyl-2-oxopentanoate + L-Glutamate (R01090, EC 2.6.1.42). Catalysed by branched-chain amino acid aminotransferase: ilvE1, ilvE3.
  beta-D-Glucose <=> beta-D-Glucose 6-phosphate. ATP + beta-D-Glucose <=> ADP + beta-D-Glucose 6-phosphate (R01600, EC 2.7.1.2). Catalysed by glucokinase: glcK.
  Apo-[acyl-carrier protein] <=> Acyl-carrier protein. CoA + Apo-[acyl-carrier protein] <=> Adenosine 3',5'-bisphosphate + Acyl-carrier protein (R01625, EC 2.7.8.7). Catalysed by holo-[acyl-carrier protein] synthase: acpS (EAL2_c03950).
  alpha-D-Glucose <=> alpha-D-Glucose 6-phosphate. ATP + alpha-D-Glucose <=> ADP + alpha-D-Glucose 6-phosphate (R01786, EC 2.7.1.2). Catalysed by glucokinase: glcK.
  N-Acetylornithine <=> N-Acetyl-L-glutamate 5-semialdehyde. N-Acetylornithine + 2-Oxoglutarate <=> N-Acetyl-L-glutamate 5-semialdehyde + L-Glutamate (R02283, EC 2.6.1.11). Catalysed by acetylornithine/N-succinyldiaminopimelate aminotransferase: argD (EAL2_c12140).
  5-Phosphoribosylamine <=> 5'-Phosphoribosylglycinamide. ATP + 5-Phosphoribosylamine + Glycine <=> ADP + Orthophosphate + 5'-Phosphoribosylglycinamide (R04144, EC 6.3.4.13). Catalysed by phosphoribosylamine---glycine ligase: purD (EAL2_c17360).
  5'-Phosphoribosylglycinamide <=> 5'-Phosphoribosyl-N-formylglycinamide. 10-Formyltetrahydrofolate + 5'-Phosphoribosylglycinamide <=> Tetrahydrofolate + 5'-Phosphoribosyl-N-formylglycinamide (R04325, EC 2.1.2.2). Catalysed by phosphoribosylglycinamide formyltransferase 1: purN (EAL2_c17380).
  5'-Phosphoribosyl-N-formylglycinamide <=> 2-(Formamido)-N1-(5'-phosphoribosyl)acetamidine. ATP + 5'-Phosphoribosyl-N-formylglycinamide + L-Glutamine + H2O <=> ADP + Orthophosphate + 2-(Formamido)-N1-(5'-phosphoribosyl)acetamidine + L-Glutamate (R04463, EC 6.3.5.3). Catalysed by phosphoribosylformylglycinamidine synthase: purL (EAL2_c17350).
  2-(Formamido)-N1-(5'-phosphoribosyl)acetamidine <=> Aminoimidazole ribotide. ATP + 2-(Formamido)-N1-(5'-phosphoribosyl)acetamidine <=> ADP + Orthophosphate + Aminoimidazole ribotide (R04208, EC 6.3.3.1). Catalysed by phosphoribosylformylglycinamidine cyclo-ligase: purM (EAL2_c17390).
  Aminoimidazole ribotide <=> 5-Carboxyamino-1-(5-phospho-D-ribosyl)imidazole. ATP + Aminoimidazole ribotide + HCO3- <=> ADP + Orthophosphate + 5-Carboxyamino-1-(5-phospho-D-ribosyl)imidazole (R07404, EC 6.3.4.18). Catalysed by 5-(carboxyamino)imidazole ribonucleotide synthase: purK (EAL2_c07950).
  5-Carboxyamino-1-(5-phospho-D-ribosyl)imidazole <=> 1-(5-Phospho-D-ribosyl)-5-amino-4-imidazolecarboxylate (R07405, EC 5.4.99.18). Catalysed by 5-(carboxyamino)imidazole ribonucleotide mutase: purE1 (EAL2_c07960), purE2 (EAL2_c17410).
  1-(5-Phospho-D-ribosyl)-5-amino-4-imidazolecarboxylate <=> 1-(5'-Phosphoribosyl)-5-amino-4-(N-succinocarboxamide)-imidazole. ATP + 1-(5-Phospho-D-ribosyl)-5-amino-4-imidazolecarboxylate + L-Aspartate <=> ADP + Orthophosphate + 1-(5'-Phosphoribosyl)-5-amino-4-(N-succinocarboxamide)-imidazole (R04591, EC 6.3.2.6). Catalysed by phosphoribosylaminoimidazole-succinocarboxamide synthase: purC1 (EAL2_c07540), purC2 (EAL2_c17400).
  1-(5'-Phosphoribosyl)-5-amino-4-(N-succinocarboxamide)-imidazole <=> 1-(5'-Phosphoribosyl)-5-amino-4-imidazolecarboxamide. 1-(5'-Phosphoribosyl)-5-amino-4-(N-succinocarboxamide)-imidazole <=> Fumarate + 1-(5'-Phosphoribosyl)-5-amino-4-imidazolecarboxamide (R04559, EC 4.3.2.2). Catalysed by adenylosuccinate lyase: purB (EAL2_c12750).
  1-(5'-Phosphoribosyl)-5-amino-4-imidazolecarboxamide <=> 1-(5'-Phosphoribosyl)-5-formamido-4-imidazolecarboxamide. 10-Formyltetrahydrofolate + 1-(5'-Phosphoribosyl)-5-amino-4-imidazolecarboxamide <=> Tetrahydrofolate + 1-(5'-Phosphoribosyl)-5-formamido-4-imidazolecarboxamide (R04560, EC 2.1.2.3). Catalysed by phosphoribosylaminoimidazolecarboxamide formyltransferase / IMP cyclohydrolase: purH.
  UDP-glucose <=> D-Glucose 1-phosphate. UTP + D-Glucose 1-phosphate <=> Diphosphate + UDP-glucose (R00289, EC 2.7.7.9). Catalysed by UTP--glucose-1-phosphate uridylyltransferase: yngB (EAL2_c03590).

Other genes on the map
  ppdK (EAL2_c21040): pyruvate, phosphate dikinase PpdK [K01006; EC 2.7.9.1]
  plsX (EAL2_c11880): phosphate acyltransferase PlsX [K03621; EC 2.3.1.274]

Modules complete in this genome
  Valine/isoleucine biosynthesis, pyruvate => valine / 2-oxobutanoate => isoleucine (M00019)
  Cysteine biosynthesis, serine => cysteine (M00021)
  Tryptophan biosynthesis, chorismate => tryptophan (M00023)
  Histidine biosynthesis, PRPP => histidine (M00026)
  Threonine biosynthesis, aspartate => homoserine => threonine (M00018)
  Leucine biosynthesis, 2-oxoisovalerate => 2-oxoisocaproate (M00432)
